One subsystem of AGORA2 Staphylococcus aureus subsp aureus CIG1770, a genome-scale metabolic model of Staphylococcus aureus subsp aureus CIG1770, version 2.01: 7 reactions and 8 genes.

1. 1-pyrroline-5-carboxylate dehydrogenase, EC 1.5.1.12
   1-Pyrroline-5-carboxylate + 2 H2O + NAD+ => L-glutamate + H+ + NADH  (cytosol)
   Genes: DH46_RS05870
   MetaNetX MNXR69619

2. Glutamine Synthetase, EC 6.3.1.2
   ATP + L-glutamate + Ammonium => ADP + L-glutamine + H+ + phosphate  (cytosol)
   Genes: 931449.3.1803_18.peg
   Rhea 16172; KEGG R00253; MetaNetX MNXR100024

3. L-Glutamate:NADP+ oxidoreductase (transaminating), EC 1.4.1.13
   2 L-glutamate + NADP+ <=> 2-Oxoglutarate + L-glutamine + H+ + NADPH  (cytosol)
   Genes: DH46_RS08975 and DH46_RS08970
   MetaNetX MNXR31609

4. D-alanine transaminase, EC 2.6.1.21
   2-Oxoglutarate + D-alanine <=> D-Glutamate + Pyruvate  (cytosol)
   Genes: DH46_RS15835
   MetaNetX MNXR629

5. glutamate racemase, EC 5.1.1.3
   D-Glutamate <=> L-glutamate  (cytosol)
   Genes: 931449.3.1640.peg
   MetaNetX MNXR31606

6. glutamate synthase (NADH2), EC 1.4.1.13
   2-Oxoglutarate + L-glutamine + H+ + NADH => 2 L-glutamate + NAD+  (cytosol)
   Genes: 931449.3.1016_1.peg or 931449.3.1017_2.peg
   MetaNetX MNXR31608

7. 1-pyrroline-5-carboxylate dehydrogenase, EC 1.5.1.12
   L-Glutamate 5-semialdehyde + H2O + NAD+ => L-glutamate + 2 H+ + NADH  (cytosol)
   Genes: DH46_RS05870
   MetaNetX MNXR32297

Subsystem: Glutamate metabolism